# Mismatch repair - Chlamydia trachomatis RC-F(s)/342
KEGG pathway ctfs03430
Organism: Chlamydia trachomatis RC-F(s)/342 (Prokaryotes > Bacteria > Chlamydiota > Chlamydia)
Projected from a reference pathway through KEGG orthologs, so not all of it need apply to this organism.
Class: Genetic Information Processing > Replication and repair

Genes:
CTRC342_04415: DNA mismatch repair protein MutS [K03555]
mutL (CTRC342_03070): DNA mismatch repair protein [K03572]
CTRC342_03250: DNA helicase [K03657; EC 5.6.2.4]
xseA (CTRC342_01740): exodeoxyribonuclease VII large subunit [K03601; EC 3.1.11.6]
CTRC342_01745: exodeoxyribonuclease VII small subunit [K03602; EC 3.1.11.6]
CTRC342_02375: single-stranded-DNA-specific exonuclease [K07462; EC 3.1.-.-]
CTRC342_00235: single-stranded DNA-binding protein [K03111]
dnaE (CTRC342_02915): DNA polymerase III subunit alpha [K02337; EC 2.7.7.7]
CTRC342_00395: DNA polymerase III subunit beta [K02338; EC 2.7.7.7]
CTRC342_01000: DNA polymerase III subunit delta' [K02343; EC 2.7.7.7]
CTRC342_01770: DNA polymerase III subunits gamma and tau [K02343; EC 2.7.7.7]
CTRC342_00250: hypothetical protein [K02340; EC 2.7.7.7]
CTRC342_01385: DNA polymerase III subunit epsilon [K02342; EC 2.7.7.7]
CTRC342_02865: DNA polymerase III subunit epsilon [K02342; EC 2.7.7.7]
ligA (CTRC342_00785): NAD-dependent DNA ligase LigA [K01972; EC 6.5.1.2]
